Lactobacillus delbrueckii subsp. bulgaricus 2038 (Tjmoutinho/Lactobacillus): Tryptophan metabolism
Organism: Lactobacillus delbrueckii subsp. bulgaricus 2038
5 reactions and 2 genes.
The model file names no subsystems; reactions are grouped by the subsystem or pathway that their identifiers have in BiGG, VMH, KEGG or MetaCyc, so a group may be only a fragment of its pathway.

1. 5-Hydroxykynurenamine decarboxy-lyase (rxn03360_c), EC 4.1.1.28
   CO2 + 5-Hydroxykynurenamine <=> H+ + 5-Hydroxykynurenine  (cytosol)
   Genes: 353496_._3_._peg_._457

2. L-Tryptophan decarboxy-lyase (rxn00484_c), EC 4.1.1.105, 4.1.1.28
   L-Tryptophan + H+ => CO2 + Tryptamine  (cytosol)
   Genes: 353496_._3_._peg_._457

3. rxn03366 (rxn03366_c), EC 1.2.1.-
   H2O + NADP + 5-(2'-Formylethyl)-4,6-dihydroxypicolinate <=> NADPH + 2 H+ + 5-(2'-Carboxyethyl)-4,6-dihydroxypicolinate  (cytosol)
   Genes: 353496_._3_._peg_._1272

4. rxn03365 (rxn03365_c), EC 1.2.1.-
   H2O + NAD + 5-(2'-Formylethyl)-4,6-dihydroxypicolinate <=> NADH + 2 H+ + 5-(2'-Carboxyethyl)-4,6-dihydroxypicolinate  (cytosol)
   Genes: 353496_._3_._peg_._1272

5. 5-Hydroxy-L-tryptophan decarboxy-lyase (rxn01948_c), EC 4.1.1.28
   H+ + 5-Hydroxy-L-tryptophan <=> CO2 + Serotonin  (cytosol)
   Genes: 353496_._3_._peg_._457